Pentose phosphate pathway in an organism or community that the file does not name
Subsystem of caujManual5a (davinsaviro/21soilGEMs), a genome-scale metabolic model of an organism or community that the file does not name. It holds 35 reactions and 50 genes.

reaction | equation | compartment | EC | gene rule | PMID
D-glucose:quinone 1-oxidoreductase | D-Glucose + Quinone <-> D-Glucono-1,5-lactone + Hydroquinone (C15603) | cytoplasm | 1.1.5.9 | Cau_ji_pla_0384 | -
D-Glucono-1,5-lactone lactonohydrolase | H2O + D-Glucono-1,5-lactone <-> D-Gluconic acid | cytoplasm | 3.1.1.17 | Cau_ji_chr_3898 or Cau_ji_chr_1433 | -
D-gluconate hydro-lyase (2-dehydro-3-deoxy-D-gluconate-forming) | D-Gluconic acid <-> H2O + 2-Dehydro-3-deoxy-D-gluconate | cytoplasm | 4.2.1.39, 4.2.1.140 | Cau_ji_chr_2736 or Cau_ji_chr_3088 | -
ATP:2-dehydro-3-deoxy-D-gluconate 6-phosphotransferase | ATP + 2-Dehydro-3-deoxy-D-gluconate <-> ADP + 2-Dehydro-3-deoxy-6-phospho-D-gluconate | cytoplasm | 2.7.1.45, 2.7.1.178 | Cau_ji_chr_2791 or Cau_ji_chr_3301 | -
6-Phospho-D-gluconate hydro-lyase(2-dehydro-3-deoxy-6-phospho-D-gluconate-forming) | 6-Phospho-D-gluconate <-> H2O + 2-Dehydro-3-deoxy-6-phospho-D-gluconate | cytoplasm | 4.2.1.12 | Cau_ji_chr_3074 | -
2-dehydro-3-deoxy-6-phospho-D-gluconate D-glyceraldehyde-3-phosphate-lyase (pyruvate-forming) | 2-Dehydro-3-deoxy-6-phospho-D-gluconate <-> Pyruvate + D-Glyceraldehyde 3-phosphate | cytoplasm | 4.1.2.14, 4.1.2.55 | Cau_ji_chr_2792 | -
D-glyceraldehyde 3-phosphate:NADP+ oxidoreductase | H2O + NADP+ + D-Glyceraldehyde 3-phosphate <-> NADPH + H+ + 3-Phospho-D-glycerate | cytoplasm | 1.2.1.9, 1.2.1.90 | Cau_ji_chr_0486 or Cau_ji_chr_0845 or Cau_ji_chr_0846 or Cau_ji_pla_0425 | -
D-glyceraldehyde-3-phosphate:NAD+ oxidoreductase | H2O + NAD+ + D-Glyceraldehyde 3-phosphate <-> NADH + H+ + 3-Phospho-D-glycerate | cytoplasm | 1.2.1.90 | Cau_ji_chr_0845 or Cau_ji_chr_0846 or Cau_ji_pla_0425 | -
beta-D-fructose-1,6-bisphosphate D-glyceraldehyde-3-phosphate-lyase (glycerone-phosphate-forming) | beta-D-Fructose 1,6-bisphosphate <-> Glycerone phosphate + D-Glyceraldehyde 3-phosphate | cytoplasm | 4.1.2.13 | Cau_ji_chr_3748 | -
sedoheptulose-7-phosphate:D-glyceraldehyde-3-phosphate glycolaldehyde transferase | D-Glyceraldehyde 3-phosphate + Sedoheptulose 7-phosphate <-> D-Ribose 5-phosphate + D-Xylulose 5-phosphate | cytoplasm | 2.2.1.1 | Cau_ji_chr_2640 | -
ATP:D-ribose-5-phosphate diphosphotransferase | ATP + D-Ribose 5-phosphate <-> AMP + 5-Phospho-alpha-D-ribose 1-diphosphate | cytoplasm | 2.7.6.1 | Cau_ji_chr_3845 | -
ATP:D-ribose 5-phosphotransferase | ATP + D-Ribose <-> ADP + D-Ribose 5-phosphate | cytoplasm | 2.7.1.15 | Cau_ji_chr_3173 | -
D-ribose-5-phosphate aldose-ketose-isomerase | D-Ribose 5-phosphate <-> D-Ribulose 5-phosphate | cytoplasm | 5.3.1.6 | Cau_ji_chr_1316 or Cau_ji_chr_4632 | -
D-Ribulose-5-phosphate 3-epimerase | D-Ribulose 5-phosphate <-> D-Xylulose 5-phosphate | cytoplasm | 5.1.3.1 | Cau_ji_chr_0032 | -
beta-D-Fructose 6-phosphate:D-glyceraldehyde-3-phosphate glycolaldehyde transferase | D-Glyceraldehyde 3-phosphate + beta-D-Fructose 6-phosphate <-> D-Xylulose 5-phosphate + D-Erythrose 4-phosphate | cytoplasm | 2.2.1.1 | Cau_ji_chr_2640 | -
sedoheptulose-7-phosphate:D-glyceraldehyde-3-phosphate glyceronetransferase | D-Glyceraldehyde 3-phosphate + Sedoheptulose 7-phosphate <-> D-Erythrose 4-phosphate + beta-D-Fructose 6-phosphate | cytoplasm | 2.2.1.2 | Cau_ji_chr_4478 | -
alpha-D-Glucose 6-phosphate ketol-isomerase | alpha-D-Glucose 6-phosphate <-> beta-D-Fructose 6-phosphate | cytoplasm | 5.3.1.9 | Cau_ji_chr_4251 | -
beta-D-Fructose 1,6-bisphosphate 1-phosphohydrolase | H2O + beta-D-Fructose 1,6-bisphosphate <-> Orthophosphate + beta-D-Fructose 6-phosphate | cytoplasm | 3.1.3.11 | Cau_ji_chr_1865 or Cau_ji_chr_1864 | -
D-Ribose 1,5-phosphomutase | alpha-D-Ribose 1-phosphate <-> D-Ribose 5-phosphate | cytoplasm | 5.4.2.2, 5.4.2.7 | Cau_ji_pla_0560 or Cau_ji_chr_0009 or Cau_ji_chr_0026 or Cau_ji_chr_0162 | -
ATP:D-Gluconate 6-phosphotransferase | ATP + D-Gluconic acid <-> ADP + 6-Phospho-D-gluconate | cytoplasm | 2.7.1.12 | Cau_ji_chr_1909 | -
6-Phospho-2-dehydro-D-gluconate:NAD+ 2-oxidoreductase | NAD+ + 6-Phospho-D-gluconate <-> NADH + H+ + 6-Phospho-2-dehydro-D-gluconate | cytoplasm | 1.1.1.43 | Cau_ji_chr_4616 or Cau_ji_chr_2661 | -
6-phospho-D-gluconate:NADP+ 2-oxidoreductase | NADP+ + 6-Phospho-D-gluconate <-> NADPH + H+ + 6-Phospho-2-dehydro-D-gluconate | cytoplasm | 1.1.1.43 | Cau_ji_chr_4616 or Cau_ji_chr_2661 | -
6-Phospho-D-glucono-1,5-lactone lactonohydrolase | H2O + D-Glucono-1,5-lactone 6-phosphate <-> 6-Phospho-D-gluconate | cytoplasm | 3.1.1.31 | Cau_ji_chr_3075 | -
D-gluconate:NADP+ 2-oxidoreductase | NADP+ + D-Gluconic acid <-> NADPH + H+ + 2-Keto-D-gluconic acid | cytoplasm | 1.1.1.215 | Cau_ji_chr_4616 or Cau_ji_chr_2661 or Cau_ji_chr_0149 | -
D-Gluconate:(acceptor) 2-oxidoreductase | FAD + D-Gluconic acid <-> FADH2 + 2-Keto-D-gluconic acid | cytoplasm | 1.1.99.3 | Cau_ji_pla_0384 | -
beta-D-Glucose:NAD+ 1-oxoreductase | NAD+ + beta-D-Glucose <-> NADH + H+ + D-Glucono-1,5-lactone | cytoplasm | 1.1.1.47 | Cau_ji_chr_0554 or Cau_ji_chr_2158 or Cau_ji_chr_0119 or Cau_ji_chr_2794 or Cau_ji_chr_3613 or Cau_ji_chr_3482 or Cau_ji_chr_1539 or Cau_ji_chr_1173 or Cau_ji_chr_0414 or Cau_ji_chr_0690 or Cau_ji_chr_3296 or Cau_ji_chr_1813 | -
beta-D-Glucose:NADP+ 1-oxoreductase | NADP+ + beta-D-Glucose <-> NADPH + H+ + D-Glucono-1,5-lactone | cytoplasm | 1.1.1.47 | Cau_ji_chr_0554 or Cau_ji_chr_2158 or Cau_ji_chr_0119 or Cau_ji_chr_2794 or Cau_ji_chr_3613 or Cau_ji_chr_3482 or Cau_ji_chr_1539 or Cau_ji_chr_1173 or Cau_ji_chr_0414 or Cau_ji_chr_0690 or Cau_ji_chr_3296 or Cau_ji_chr_1813 | -
D-glucose:ubiquinone oxidoreductase | D-Glucose + Ubiquinone <-> D-Glucono-1,5-lactone + Ubiquinol | cytoplasm | 1.1.5.2 | Cau_ji_chr_3968 or Cau_ji_chr_0164 | -
2-amino-2-deoxy-D-gluconate ammonia-lyase (isomerizing; 2-dehydro-3-deoxy-D-gluconate-forming) | 2-Amino-2-deoxy-D-gluconate -> Ammonia + 2-Dehydro-3-deoxy-D-gluconate | cytoplasm | 4.3.1.9 | Cau_ji_chr_0532 | -
alpha-D-Glucose 6-phosphate ketol-isomerase | alpha-D-Glucose 6-phosphate <-> beta-D-Glucose 6-phosphate | cytoplasm | 5.1.3.15, 5.3.1.9 | Cau_ji_chr_4251 | -
beta-D-glucose-6-phosphate:NADP+ 1-oxoreductase | NADP+ + beta-D-Glucose 6-phosphate <-> NADPH + H+ + D-Glucono-1,5-lactone 6-phosphate | cytoplasm | 1.1.1.49, 1.1.1.363 | Cau_ji_chr_3076 | -
beta-D-glucose-6-phosphate:NAD+ 1-oxidoreductase | NAD+ + beta-D-Glucose 6-phosphate <-> NADH + H+ + D-Glucono-1,5-lactone 6-phosphate | cytoplasm | 1.1.1.363, 1.1.1.388 | Cau_ji_chr_3076 or Cau_ji_chr_2758 | -
2-deoxy-D-ribose 1-phosphate 1,5-phosphomutase | 2-Deoxy-D-ribose 1-phosphate <-> 2-Deoxy-D-ribose 5-phosphate | cytoplasm | 5.4.2.7 | Cau_ji_chr_0162 | -
ATP:2-deoxy-D-ribose 5-phosphotransferase | ADP + 2-Deoxy-D-ribose 5-phosphate <-> ATP + Deoxyribose | cytoplasm | 2.7.1.15, 2.7.1.229 | Cau_ji_chr_3173 | -
D-glyceraldehyde:NADP+ oxidoreductase | H2O + NADP+ + D-Glyceraldehyde <-> NADPH + H+ + D-Glycerate | cytoplasm | 1.2.1.89 | Cau_ji_chr_0486 or Cau_ji_chr_0845 or Cau_ji_chr_0846 or Cau_ji_pla_0425 | -

Genes: Cau_ji_pla_0384, Cau_ji_chr_3845, Cau_ji_chr_3173, Cau_ji_chr_1316, Cau_ji_chr_4632, Cau_ji_pla_0560, Cau_ji_chr_0009, Cau_ji_chr_0026, Cau_ji_chr_0162, Cau_ji_chr_0486, Cau_ji_chr_0845, Cau_ji_chr_0846, Cau_ji_pla_0425, Cau_ji_chr_3748, Cau_ji_chr_3898, Cau_ji_chr_1433, Cau_ji_chr_0554, Cau_ji_chr_2158, Cau_ji_chr_0119, Cau_ji_chr_2794, Cau_ji_chr_3613, Cau_ji_chr_3482, Cau_ji_chr_1539, Cau_ji_chr_1173, Cau_ji_chr_0414, Cau_ji_chr_0690, Cau_ji_chr_3296, Cau_ji_chr_1813, Cau_ji_chr_0032, Cau_ji_chr_2736, Cau_ji_chr_3088, Cau_ji_chr_2791, Cau_ji_chr_3301, Cau_ji_chr_0532, Cau_ji_chr_2640, Cau_ji_chr_1909, Cau_ji_chr_4616, Cau_ji_chr_2661, Cau_ji_chr_0149, Cau_ji_chr_4478, Cau_ji_chr_3075, Cau_ji_chr_3074, Cau_ji_chr_3076, Cau_ji_chr_4251, Cau_ji_chr_1865, Cau_ji_chr_1864, Cau_ji_chr_2792, Cau_ji_chr_3968, Cau_ji_chr_0164, Cau_ji_chr_2758